210.8698 (emmamglass/PATHGENN), a genome-scale metabolic model of Helicobacter pylori: subsystems with one or two reactions
The model file names no subsystems; reactions are grouped by the subsystem or pathway that their identifiers have in BiGG, VMH, KEGG or MetaCyc, so a group may be only a fragment of its pathway.
The model names genes by KEGG entries, such as hph:HPLT_00170. These are probably homologs, not this organism's own genes.

beta-Alanine metabolism
1. L-Aspartate 1-Carboxy-Lyase (Beta-Alanine-Forming) (rxn00346_c), EC 4.1.1.11, 4.1.1.15
   L-Aspartate + H+ => beta-Alanine + CO2  (cytosol)
   Genes: hph:HPLT_00170 or hey:MWE_1561
2. Pantoate:Beta-Alanine Ligase (Amp-Forming) (rxn35352_c), EC 6.3.2.1
   Pantoate + ATP + beta-Alanine => PAN + PPi + AMP + 2 H+  (cytosol)
   Genes: hpyi:K750_00145

Streptomycin biosynthesis
1. Hexokinase (rxn34232_c), EC 2.7.1.1, 2.7.1.2
   D-Glucose + ATP <=> D-glucose-6-phosphate + ADP + H+  (cytosol)
   Genes: heb:U063_1419
2. myo-Inositol:NAD+ 2-oxidoreductase (rxn00879_c), EC 1.1.1.18
   L-Inositol + NAD <=> 2-Inosose + NADH + H+  (cytosol)
   Genes: bsau:DWV08_14330

molybdenum cofactor biosynthesis
1. ATP:molybdopterin adenylyltransferase (rxn16574_c), EC 2.7.7.75
   Molybdopterin + ATP <=> 5'-O-{[({[(5aR,8R,9aR)-2-amino-4-oxo-6-sulfanyl-7-sulfido-3,5,5a,8,9a,10-hexahydro-4H-pyrano[3,2-g]pteridin-8-yl]methoxy}phosphinato)oxy]phosphinato}adenosine + PPi  (cytosol)
   Genes: hpb:HELPY_0561
2. Adenylyl-Molybdopterin:Molybdate Molybdate Transferase (Amp-Forming) (rxn16583_c), EC 2.10.1.1
   Molybdate + 5'-O-{[({[(5aR,8R,9aR)-2-amino-4-oxo-6-sulfanyl-7-sulfido-3,5,5a,8,9a,10-hexahydro-4H-pyrano[3,2-g]pteridin-8-yl]methoxy}phosphinato)oxy]phosphinato}adenosine + H+ <=> Mo-molybdopterin + AMP + H2O  (cytosol)
   Genes: aai:AARI_04680 or hpm:HPSJM_00925

Synthesis and degradation of ketone bodies
1. Succinyl-Coa:Acetoacetate Coa-Transferase (rxn00290_c), EC 2.8.3.5
   Acetoacetate + Succinyl-CoA <=> Acetoacetyl-CoA + Succinate  (cytosol)
   Genes: hca:HPPC18_03400 or bfv:C628_06315 or hpv:HPV225_0698

beta-alanine biosynthesis II
1. Propionate--Coa Ligase (rxn28089_c), EC 6.2.1.1, 6.2.1.17
   ATP + CoA + Propionate => PPi + AMP + H+ + Propionyl-CoA  (cytosol)
   Genes: hpp:HPP12_0399 or lok:Loa_02491

Inositol phosphate metabolism
1. D-Chiro-Inositol:Nad+ Oxidoreductase (rxn16798_c), EC 1.1.1.18, 1.1.1.369
   (+)-chiro-inositol + NAD <=> (2R,3R,4S,5S,6R)-2,3,4,5,6-pentahydroxycyclohexanone + NADH + H+  (cytosol)
   Genes: bsau:DWV08_14330

base-degraded thiamine salvage
1. 4-amino-5-aminomethyl-2-methylpyrimidine aminohydrolase (rxn16839_c), EC 3.5.99.2
   NH3 + Toxopyrimidine => (4-amino-2-methylpyrimidin-5-yl)methanaminium + H2O + H+  (cytosol)
   Genes: heu:HPPN135_06605

Benzoate degradation
1. 4-oxalocrotonate tautomerase (rxn02788_c), EC 5.3.2.-, 5.3.2.6
   2-Hydroxymuconate <=> 4-Oxalocrotonate  (cytosol)
   Genes: hpj:jhp_0858

Xylene degradation
1. 2-Hydroxy-5-Methyl-Cis,Cis-Muconate 2-Oxo-5-Methyl-Cis-Muconate Isomerase (rxn03690_c), EC 5.3.2.-
   2-Hydroxy-5-methyl-cis,cis-muconate <=> 2-Oxo-5-methyl-cis-muconate  (cytosol)
   Genes: hpj:jhp_0858

Cyanoamino acid metabolism
1. Formamidase (rxn33524_c), EC 3.5.1.49
   Formamide + H2O => NH3 + Formate  (cytosol)
   Genes: hpy:HP1238
2. (5-Glutamyl)-peptide:amino-acid 5-glutamyltransferase (rxn02791_c), EC 2.3.2.2
   L-3-Cyanoalanine + L-Glutamate <=> gamma-Glutamyl-beta-cyanoalanine + H2O  (cytosol)
   Genes: hey:MWE_1302

Sphingolipid metabolism
1. Sulfatide sulfohydrolase (rxn06798_c), EC 3.1.6.1, 3.1.6.8
   Sulfatide + H2O <=> Cerebroside + Sulfate + H+  (cytosol)
   Genes: vir:X953_15095

Steroid hormone biosynthesis
1. Estrone 3-sulfate sulfohydrolase (rxn02798_c), EC 3.1.6.1, 3.1.6.2
   Estrone 3-sulfate + H2O => Estrone + Sulfate + H+  (cytosol)
   Genes: vir:X953_15095

D-Alanine metabolism
1. ALAR (rxn38030_c), EC 5.1.1.1
   L-Alanine <=> D-Alanine  (cytosol)
   Genes: hpyb:HPOKI102_04910
2. ALAALAr (rxn38070_c), EC 6.3.2.4
   ATP + 2 D-Alanine => ADP + Phosphate + H+ + Ala-Ala  (cytosol)
   Genes: hpyo:HPOK113_0746

Galactose metabolism
1. 4-epimerase (rxn38829_c), EC 5.1.3.2
   UDP-glucose <=> UDP-galactose  (cytosol)
   Genes: hep:HPPN120_05295

cyanate degradation
1. Carbonic acid hydro-lyase (rxn37640_c), EC 4.2.1.1
   H2CO3 + H+ <=> H2O + CO2  (cytosol)
   Genes: hpp:HPP12_0004 or hpyo:HPOK113_1145 or alg:AQULUS_11450

Pentose and glucuronate interconversions
1. GALU (rxn38117_c), EC 2.7.7.9
   UTP + Glucose-1-phosphate <=> PPi + UDP-glucose  (cytosol)
   Genes: hpo:HMPREF4655_20954

Glycosphingolipid biosynthesis - ganglio series
1. N-Acetyl-D-galactosaminyl-(N-acetylneuraminyl)-D-galactosyl-D- glucosylceramide N-acetylhexosaminohydrolase (rxn15478_c), EC 3.2.1.52
   GM2 + H2O <=> N-Acetyl-beta-D-galactosamine + GM3  (cytosol)
   Genes: gdj:Gdia_1396

Tryptophan metabolism
1. Hydorogen-peroxide:hydrogen-peroxide oxidoreductase (rxn11962_c), EC 1.11.1.21, 1.11.1.6
   2 3-Hydroxyanthranilate + 4 O2 => 2 O2- + Cinnavalininate + 2 H2O2 + 2 H+  (cytosol)
   Genes: hpy:HP0875 or hpn:HPIN_02185
2. Indole Acetamide Hydrolase (rxn38702_c), EC 3.5.1.4
   Indole-3-acetamide + H2O => Indoleacetate + NH3  (cytosol)
   Genes: heq:HPF32_0304

Biosynthesis of unsaturated fatty acids
1. rxn07573 (rxn07573_c), EC 1.1.1.-
   3-Oxostearoyl-CoA + NADPH + H+ <=> 3-Hydroxystearoyl-CoA + NADP  (cytosol)
   Genes: pmx:PERMA_1399 or hpyg:HPOKI673_02855

enterobacterial common antigen biosynthesis
1. Udp-N-Acetyl-D-Glucosamine:Undecaprenyl-Phosphate N-Acetyl-D-Glucosamine Phosphotransferase (rxn08040_c), EC 2.7.8.33
   UDP-N-acetylglucosamine + Undecaprenylphosphate <=> Undecaprenyl diphospho N-acetyl-glucosamine + UMP  (cytosol)
   Genes: hpyg:HPOKI673_00050

Phenylpropanoid biosynthesis
1. phenylacrylic acid decarboxylase (rxn02118_c), EC 4.1.1.-
   4-Coumarate + H+ => 4-Vinylphenol + CO2  (cytosol)
   Genes: hps:HPSH_07560
2. rxn02415 (rxn02415_c), EC 4.1.1.-
   Caffeate + H+ => 3,4-Dihydroxystyrene + CO2  (cytosol)
   Genes: hps:HPSH_07560

Chloroalkane and chloroalkene degradation
1. Reduced Ferredoxin:Acetylene Oxidoreductase (Atp-Hydrolysing) (rxn06926_c), EC 1.18.6.1
   Ethyne + H2O + ATP + H+ + Reducedferredoxin <=> Ethylene + ADP + Phosphate + Oxidizedferredoxin  (cytosol)
   Genes: cfm:BJL90_12460 or mvu:Metvu_0884
2. cis-3-Chloro-2-propene-1-ol:NAD+ oxidoreductase (rxn14089_c), EC 1.1.1.1
   cis-3-Chloro-2-propene-1-ol + NAD <=> cis-3-Chloroallyl aldehyde + NADH + H+  (cytosol)
   Genes: hya:HY04AAS1_1631

Limonene and pinene degradation
1. Perillyl-alcohol:NAD+ oxidoreductase (rxn02772_c), EC 1.1.1.144
   Perillyl alcohol + NAD <=> Perillaldehyde + NADH + H+  (cytosol)
   Genes: ag:AAC25032

Aminoacyl-tRNA biosynthesis
1. Glu-Trna(Gln):L-Glutamine Amido-Ligase(Adp-Forming) (rxn10534_c), EC 6.3.5.7
   Glu-tRNA(Gln) + H2O + ATP + L-Glutamine <=> Gln-tRNA(Gln) + ADP + Phosphate + L-Glutamate + H+  (cytosol)
   Genes: heb:U063_0698 or hpz:HPKB_0516 or heq:HPF32_0661
2. Asp-tRNA(Asn):L-glutamine amido-ligase (ADP-forming) (rxn11595_c), EC 6.3.5.6
   Asn-tRNA(Asn) + ADP + Phosphate + L-Glutamate + 2 H+ <=> Asp-tRNA(Asn) + H2O + ATP + L-Glutamine  (cytosol)
   Genes: heb:U063_0698 or hpz:HPKB_0516 or heq:HPF32_0661

Carbon fixation in photosynthetic organisms
1. Transketolase, Putative (rxn31366_c), EC 2.2.1.1
   D-fructose-6-phosphate + Glyceraldehyde3-phosphate <=> D-Xylulose5-phosphate + D-Erythrose4-phosphate  (cytosol)
   Genes: hpy:HP1088
2. Sedoheptulose 1,7-Bisphosphate D-Glyceraldehyde-3-Phosphate-Lyase (rxn31868_c), EC 4.1.2.-, 4.1.2.13
   Glycerone-phosphate + D-Erythrose4-phosphate <=> Sedoheptulose 1,7-bisphosphate  (cytosol)
   Genes: hpp:HPP12_0173

superpathway of seleno-compound metabolism
1. O3-Acetyl-L-serine acetate-lyase (adding hydrogen sulfide) (rxn35480_c), EC 2.5.1.47
   O-Acetyl-L-serine + Selenide <=> Selenocysteine + Acetate  (cytosol)
   Genes: hpe:HPELS_00565

Styrene degradation
1. Acrylamidase (rxn38278_c), EC 3.5.1.4
   Acrylamide + H2O => Acrylate + NH3  (cytosol)
   Genes: heq:HPF32_0304

Kdo transfer to lipid IVA III (Chlamydia)
1. Cmp-3-Deoxy-D-Manno-Oct-2-Ulosonate:(Kdo)2-Lipid Iva 3-Deoxy-D-Manno-Oct-2-Ulosonate Transferase [(2->8) Glycosidic Bond-Forming] (rxn16607_c), EC 2.4.99.14
   CMP-KDO + kdo2-lipid iva <=> Kdo3-lipid IVA + CMP + H+  (cytosol)
   Genes: gdj:Gdia_3122 or hpyg:HPOKI673_04870 or hhl:Halha_2401

superpathway of (Kdo)2-lipid A biosynthesis
1. D-Arabinose-5-Phosphate Aldose-Ketose-Isomerase (rxn32044_c), EC 5.3.1.13
   D-Ribulose5-phosphate <=> D-Arabinose5-phosphate  (cytosol)
   Genes: hpd:KHP_1278

S-methyl-5'-thioadenosine degradation III
1. S-Methyl-5'-Thioadenosine Amidohydrolase (rxn16503_c), EC 3.5.4.31
   H2O + H+ + 5-Methylthioadenosine <=> 5'-Deoxy-5'-methylthioinosine + NH3  (cytosol)
   Genes: mig:Metig_0166

benzoyl-CoA degradation I (aerobic)
1. Benzoyl-Coa,Nadph:Oxygen Oxidoreductase (2,3-Hydroxylating) (rxn16399_c), EC 1.14.12.21, 1.14.13.208
   Benzoyl-CoA + NADPH + O2 + H+ => 2,3-Dihydro-2,3-dihydroxybenzoyl-CoA + H2O + NADP  (cytosol)
   Genes: ppk:U875_06790

Biosynthesis of ansamycins
1. 1-deoxy-1-imino-D-erythrose 4-phosphate synthase (rxn38499_c), EC 2.2.1.1
   Aminofructose 6-phosphate + ribose-5-phosphate <=> Iminoerythrose 4-phosphate + Sedoheptulose7-phosphate  (cytosol)
   Genes: hpy:HP1088

Fatty Acid Degradation
1. Acetyl-Coa C-Acyltransferase, Putative / 3-Ketoacyl-Coa Thiolase, Putative (rxn31210_c), EC 2.3.1.9
   2 Acetyl-CoA <=> CoA + Acetoacetyl-CoA  (cytosol)
   Genes: hpe:HPELS_03040
2. primary_alcohol:NAD+ oxidoreductase (rxn05871_c), EC 1.1.1.1, 1.1.1.71
   1-Alcohol + NAD <=> RCHO + NADH + H+  (cytosol)
   Genes: hya:HY04AAS1_1631

Fatty acid elongation
1. Acetyl-Coa C-Acyltransferase, Putative / 3-Ketoacyl-Coa Thiolase, Putative (rxn19980_c), EC 2.3.1.16, 2.3.1.9
   Butyryl-CoA + Acetyl-CoA <=> 3-Oxohexanoyl-CoA + CoA  (cytosol)
   Genes: hpe:HPELS_03040

trehalose degradation I (low osmolarity)
1. R06113 (rxn15074_c), EC 3.2.1.122, 3.2.1.93
   H2O + Trehalose 6-phosphate <=> beta-D-Glucose + beta-D-Glucose 6-phosphate  (cytosol)
   Genes: elp:P12B_c3817

Metabolism of xenobiotics by cytochrome P450
1. Trichloroethanol:NAD+ oxidoreductase (rxn32682_c), EC 1.1.1.1
   Chloral hydrate + NADH + H+ <=> Trichloroethanol + H2O + NAD  (cytosol)
   Genes: hya:HY04AAS1_1631

Naphthalene degradation
1. Alcohol:Nad+ Oxidoreductase (rxn31891_c), EC 1.1.1.1
   (2-Naphthyl)methanol + NAD <=> 2-Naphthaldehyde + NADH + H+  (cytosol)
   Genes: hya:HY04AAS1_1631
2. 1-Hydroxymethylnaphthalene:Nad+ Oxidoreductase (rxn04726_c), EC 1.1.1.1
   1-Naphthalenemethanol + NAD <=> 1-Naphthaldehyde + NADH + H+  (cytosol)
   Genes: hya:HY04AAS1_1631

Tyrosine metabolism
1. 3,4-Dihydroxyphenylglycolaldehyde Reductase (rxn38318_c), EC 1.1.1.1
   3,4-Dihydroxymandelaldehyde + NADH + H+ <=> 3,4-Dihydroxyphenylethyleneglycol + NAD  (cytosol)
   Genes: hya:HY04AAS1_1631

Retinol metabolism
1. Retinol Dehydrogenase (rxn32074_c), EC 1.1.1.1, 1.1.1.105
   Retinol + NAD <=> Retinal + NADH + H+  (cytosol)
   Genes: hya:HY04AAS1_1631

nitrite-dependent anaerobic methane oxidation
1. R09996 (rxn16842_c)
   2 NO <=> O2 + N2  (cytosol)

nitrogen fixation I (ferredoxin)
1. NITROGENASE-RXN (rxn20289_c), EC 1.18.6.1
   8 Reduced-ferredoxins + 16 H2O + 16 ATP + N2 <=> 8 Oxidized-ferredoxins + 16 ADP + 16 Phosphate + 2 NH3 + 6 H+ + H2  (cytosol)

L-lysine biosynthesis I
1. Dihydrodipicolinic Acid Synthase (rxn19487_c), EC 4.2.1.52
   Pyruvate + L-Aspartate4-semialdehyde => 2 H2O + H+ + Dihydrodipicolinate  (cytosol)

nitrogen fixation II (flavodoxin)
1. Reduced Flavodoxin:Dinitrogen Oxidoreductase (Atp-Hydrolysing) (rxn20288_c), EC 1.19.6.1
   6 Reduced-flavodoxins + H2O + ATP + 7 H+ + N2 <=> 6 Oxidized-flavodoxins + ADP + Phosphate + 2 NH3  (cytosol)

oxalate degradation I
1. rxn45616_c, EC 1.2.7.10
   Oxalate + 2 Oxidized-ferredoxins <=> 2 CO2 + 2 Reduced-ferredoxins  (cytosol)

L-methionine biosynthesis IV (archaea)
1. rxn41427_c, EC 2.8.1.m
   3 H+ + H2S + L-Aspartate4-semialdehyde + 2 Reduced-ferredoxins <=> H2O + Homocysteine + 2 Oxidized-ferredoxins  (cytosol)

nitrate reduction I (denitrification)
1. Trans-Rxn0-239.Cp (rxn09004_c)
   Nitrite [extracellular] + Nitrate [extracellular] <=> Nitrate [cytosol] + Nitrite [cytosol]

archaetidylserine and archaetidylethanolamine biosynthesis
1. rxn45744_c
   (2S)-2,3-bis{[(3R,7R,11R)-3,7,11,15-tetramethylhexadecyl]oxy}propyl phosphate + 16 Oxidized-ferredoxins <=> 2,3-Bis-O-(geranylgeranyl)glycerol 1-phosphate + 16 H+ + 16 Reduced-ferredoxins  (cytosol)
2. rxn46348_c, EC 1.3.1.101
   8 NAD(P)+ + (2S)-2,3-bis{[(3R,7R,11R)-3,7,11,15-tetramethylhexadecyl]oxy}propyl phosphate <=> 8 H+ + 2,3-Bis-O-(geranylgeranyl)glycerol 1-phosphate + 8 NADH-P-OR-NOP  (cytosol)

iron reduction and absorption
1. RXN-9458.ce (rxn25583_c)
   2 Fe2+ [extracellular] <=> 2 Fe2+ [cytosol]